SRR9274610.asm1 (Gibbons-Lab/2021_microbiome_course_data): Starch and sucrose metabolism
Organism: an organism or community that the file does not name
12 reactions and 9 genes.
The model file names no subsystems; reactions are grouped by the subsystem or pathway that their identifiers have in BiGG, VMH, KEGG or MetaCyc, so a group may be only a fragment of its pathway.

reaction | equation | compartment | EC | gene rule | PMID
BGLA: Beta-glucosidase | Cellobiose + H2O ⇌ 2 D-Glucose | cytosol | 3.2.1.21, 3.2.1.74 | k141_104_114 or k141_51_71 | -
MAL6PG: Maltose 6  phosphate glucosidase | H2O + Maltose 6'-phosphate ⇌ D-Glucose 6-phosphate + D-Glucose | cytosol | 3.2.1.122 | - | -
BGLK: Beta-glucoside kinase | ATP + Cellobiose + H2O → ADP + D-Glucose 6-phosphate + D-Glucose + H+ | cytosol | - | k141_79_10 | -
GLCS3_1: Glycogen synthase  ADPGlc   4 units | 4 ADPglucose → 4 ADP + Glycogen 4 units linear glucan + 4 H+ | cytosol | - | - | -
GLBRAN3: 1 4 alpha glucan branching enzyme  glyg4n   bglyg4n | Glycogen 4 units linear glucan → Branching glycogen 4 units | cytosol | - | - | -
GLDBRAN3: Glycogen debranching enzyme  bglyg4n   glyg4n | Branching glycogen 4 units → Glycogen 4 units linear glucan | cytosol | - | k141_51_46 | -
ISOAML: Isoamylase | Branching glycogen 4 units + H2O → Maltotetraose | cytosol | - | k141_51_46 | -
MAK: RXN-12960 | ATP + Maltose ⇌ ADP + H+ + Alpha-maltose 1-phosphate | cytosol | - | k141_122_98 | -
MALTT: Maltosyltransferase  4 units specific | 2 Alpha-maltose 1-phosphate → Glycogen 4 units linear glucan + 2 Phosphate | cytosol | - | - | -
MALT: Alpha glucosidase | H2O + Maltose → 2 D-Glucose | cytosol | 3.2.1.20 | k141_104_98 or k141_122_104 | -
PEPA: MNXR86162 | Maltose + Phosphate → H2O + Maltose 6'-phosphate | cytosol | - | k141_125_75 | -
PGMT_2 | Beta D Glucose 1 phosphate → D-Glucose 6-phosphate | cytosol | - | k141_88_12 | -